Pathway: Non-homologous end-joining - Sphingopyxis macrogoltabida EY-1
KEGG pathway smag03450
Organism: Sphingopyxis macrogoltabida EY-1 (Prokaryotes > Bacteria > Alphaproteobacteria > Sphingopyxis)
Projected from a reference pathway through KEGG orthologs, so not all of it need apply to this organism.
Class: Genetic Information Processing > Replication and repair

[Genes]
AN936_21280: DNA repair protein [K10979]
AN936_21285: ATP-dependent DNA ligase [K01971; EC 6.5.1.1]
